# O-Antigen nucleotide sugar biosynthesis - Methanosarcina barkeri Wiesmoor
KEGG pathway mbw00541
Organism: Methanosarcina barkeri Wiesmoor (Prokaryotes > Archaea > Methanobacteriota > Methanosarcina)
Projected from a reference pathway through KEGG orthologs, so not all of it need apply to this organism.
Class: Metabolism > Glycan biosynthesis and metabolism

dTDP-L-Rha biosynthesis, Glc-1P => dTDP-L-Rha (module M00793, complete in this genome)
(1) D-Glucose 1-phosphate => dTDP-glucose. dTTP + D-Glucose 1-phosphate <=> Diphosphate + dTDP-glucose (R02328, EC 2.7.7.24). Catalysed by glucose-1-phosphate thymidylyltransferase: MSBRW_0762, MSBRW_2714; UDP-N-acetylglucosamine diphosphorylase / glucose-1-phosphate thymidylyltransferase / UDP-N-acetylgalactosamine diphosphorylase / glucosamine-1-phosphate N-acetyltransferase / galactosamine-1-phosphate N-acetyltransferase: MSBRW_2717.
(2) dTDP-glucose => dTDP-4-oxo-6-deoxy-D-glucose. dTDP-glucose <=> dTDP-4-oxo-6-deoxy-D-glucose + H2O (R06513, EC 4.2.1.46). Catalysed by dTDP-glucose 4,6-dehydratase: MSBRW_0764.
(3) dTDP-4-oxo-6-deoxy-D-glucose <=> dTDP-4-dehydro-beta-L-rhamnose (R06514, EC 5.1.3.13). Catalysed by dTDP-4-dehydrorhamnose 3,5-epimerase: MSBRW_0765, MSBRW_2848.
(4) dTDP-4-dehydro-beta-L-rhamnose => dTDP-L-rhamnose. dTDP-L-rhamnose + NADP+ <=> dTDP-4-dehydro-beta-L-rhamnose + NADPH + H+ (R02777, EC 1.1.1.133). Catalysed by dTDP-4-dehydrorhamnose reductase: MSBRW_0763.

GDP-L-Fuc biosynthesis, GDP-Man => GDP-L-Fuc (module M01016, complete in this genome)
(1) GDP-mannose => GDP-4-dehydro-6-deoxy-D-mannose. GDP-mannose <=> GDP-4-dehydro-6-deoxy-D-mannose + H2O (R00888, EC 4.2.1.47). Catalysed by GDPmannose 4,6-dehydratase: MSBRW_0962.
(2) GDP-4-dehydro-6-deoxy-D-mannose => GDP-L-fucose. GDP-L-fucose + NADP+ <=> GDP-4-dehydro-6-deoxy-D-mannose + NADPH + H+ (R05692, EC 1.1.1.271). Catalysed by GDP-L-fucose synthase: MSBRW_0961.

UDP-GalNAcA biosynthesis, UDP-GlcNAc => UDP-GalNAcA (module M01036, partly present)
(1) UDP-N-acetyl-alpha-D-glucosamine => UDP-N-acetyl-2-amino-2-deoxy-D-glucuronate. Reaction R00421. No gene is listed for this step.
(2) UDP-N-acetyl-2-amino-2-deoxy-D-glucuronate <=> UDP-N-acetyl-D-galactosaminuronic acid (R08706, EC 5.1.3.45). Catalysed by UDP-N-acetylglucosamine/UDP-N-acetyl-alpha-D-glucosaminouronate 4-epimerase: MSBRW_0975.
(3) From the substrate of step 1: UDP-N-acetyl-alpha-D-glucosamine <=> UDP-N-acetyl-D-galactosamine (R00418, EC 5.1.3.7). Catalysed by UDP-N-acetylglucosamine/UDP-N-acetyl-alpha-D-glucosaminouronate 4-epimerase: MSBRW_0975.
(4) UDP-N-acetyl-D-galactosamine => UDP-N-acetyl-D-galactosaminuronic acid. Reaction R06894. No gene is listed for this step.

Further reactions
- UDP-glucose => UDP-glucuronate. UDP-glucose + H2O + 2 NAD+ <=> UDP-glucuronate + 2 NADH + 2 H+ (R00286, EC 1.1.1.22). Catalysed by UDPglucose 6-dehydrogenase: MSBRW_3603.
- UDP-2,3-diacetamido-2,3-dideoxy-alpha-D-glucuronate <=> UDP-2,3-diacetamido-2,3-dideoxy-alpha-D-mannuronate (R09600, EC 5.1.3.23). Catalysed by UDP-GlcNAc3NAcA epimerase: MSBRW_0943, MSBRW_2602.
- UDP-N-acetyl-D-mannosamine => UDP-N-acetyl-D-mannosaminouronate. UDP-N-acetyl-D-mannosamine + 2 NAD+ + H2O <=> UDP-N-acetyl-D-mannosaminouronate + 2 NADH + 2 H+ (R03317, EC 1.1.1.336). Catalysed by UDP-N-acetyl-D-mannosaminuronic acid dehydrogenase: MSBRW_3584.
- D-Mannose 1-phosphate <=> GDP-mannose. GTP + D-Mannose 1-phosphate <=> Diphosphate + GDP-mannose (R00885, EC 2.7.7.13). Catalysed by mannose-1-phosphate guanylyltransferase: MSBRW_2799; mannose-1-phosphate guanylyltransferase / mannose-6-phosphate isomerase: MSBRW_0766.
- D-Glucose 1-phosphate <=> UDP-glucose. UTP + D-Glucose 1-phosphate <=> Diphosphate + UDP-glucose (R00289, EC 2.7.7.9). Catalysed by UTP--glucose-1-phosphate uridylyltransferase: MSBRW_1833, MSBRW_3602.
- N-Acetyl-alpha-D-glucosamine 1-phosphate => UDP-N-acetyl-alpha-D-glucosamine. UTP + N-Acetyl-alpha-D-glucosamine 1-phosphate <=> Diphosphate + UDP-N-acetyl-alpha-D-glucosamine (R00416, EC 2.7.7.23). Catalysed by UDP-N-acetylglucosamine diphosphorylase / glucose-1-phosphate thymidylyltransferase / UDP-N-acetylgalactosamine diphosphorylase / glucosamine-1-phosphate N-acetyltransferase / galactosamine-1-phosphate N-acetyltransferase: MSBRW_2717.

Modules complete in this genome
- dTDP-L-Rha biosynthesis, Glc-1P => dTDP-L-Rha (M00793)
- GDP-L-Fuc biosynthesis, GDP-Man => GDP-L-Fuc (M01016)
